One subsystem of Lactobacillus plantarum strain RI-147 (Tjmoutinho/Lactobacillus), a genome-scale metabolic model of Lactiplantibacillus plantarum: 9 reactions and 20 genes.
The model file names no subsystems; reactions are grouped by the subsystem or pathway that their identifiers have in BiGG, VMH, KEGG or MetaCyc, so a group may be only a fragment of its pathway.

reaction | equation | compartment | EC | gene rule | PMID
(R)-Lactate:ferricytochrome-c 2-oxidoreductase | 2 Cytochrome c3+ + D-Lactate <=> Pyruvate + 2 H+ + 2 Cytochrome c2+ | cytosol | 1.1.2.4 | 1590_._379_._peg_._2819 or 1590_._379_._peg_._661 | -
Pyruvate:oxygen 2-oxidoreductase (phosphorylating) | O2 + Phosphate + Pyruvate + H+ => CO2 + H2O2 + Acetylphosphate | cytosol | 1.2.3.3 | 1590_._379_._peg_._1377 or 1590_._379_._peg_._1568 or 1590_._379_._peg_._1570 or 1590_._379_._peg_._2799 or 1590_._379_._peg_._2801 | -
ATP:pyruvate,water phosphotransferase | H2O + ATP + Pyruvate => Phosphate + AMP + Phosphoenolpyruvate + 3 H+ | cytosol | 2.7.9.2 | 1590_._379_._peg_._1997 | -
(R)-Lactate:NAD+ oxidoreductase | NAD + D-Lactate <=> NADH + Pyruvate + H+ | cytosol | 1.1.1.28 | (1590_._379_._peg_._2819 or 1590_._379_._peg_._661) or (1590_._379_._peg_._2819 or 1590_._379_._peg_._661) | -
(S)-Lactate:ferricytochrome-c 2-oxidoreductase | 2 Cytochrome c3+ + L-Lactate <=> Pyruvate + 2 H+ + 2 Cytochrome c2+ | cytosol | 1.1.2.3 | 1590_._379_._peg_._1051 or 1590_._379_._peg_._212 or 1590_._379_._peg_._301 or 1590_._379_._peg_._319 or 1590_._379_._peg_._43 | -
Acetyl-CoA:formate C-acetyltransferase | Acetyl-CoA + Formate <=> CoA + Pyruvate | cytosol | 2.3.1.54 | (1590_._379_._peg_._2447 or 1590_._379_._peg_._3091) or (1590_._379_._peg_._2449 or 1590_._379_._peg_._3092) | -
oxaloacetate carboxy-lyase (pyruvate-forming) | Oxaloacetate + H+ => CO2 + Pyruvate | cytosol | 1.1.1.38, 1.1.1.40, 4.1.1.112 | 1590_._379_._peg_._2918 | -
(S)-malate:NAD+ oxidoreductase (decarboxylating) | NAD + L-Malate => NADH + CO2 + Pyruvate | cytosol | 1.1.1.38, 1.1.1.39 | 1590_._379_._peg_._3275 | -
(S)-Malate:NADP+ oxidoreductase(oxaloacetate-decarboxylating) | NADP + L-Malate => NADPH + CO2 + Pyruvate | cytosol | 1.1.1.40 | 1590_._379_._peg_._40 | -

Subsystem: Pyruvate metabolism